463025.4 (emmamglass/ProbioticsAndWomensHealth): Exchange and demand reactions
Organism: Bordetella bronchialis
45 reactions.

Boundary reactions, extracellular, both ways: Folate; Na+; Co2+; Nicotinamide; Thiamin; Ca2+; Riboflavin; L-Leucine; L-Tyrosine; L-Histidine; Oxaloacetate; Fe2+; Malonate; Choline; Cl-; BIOT; Citrate; L-Phenylalanine; L-Methionine; Phosphate; Pyridoxol; PAN; Mn2+; L-Tryptophan; Adenosine; K+; Mg; H+; H2O; L-Alanine; L-Arginine; L-Asparagine; L-Aspartate; L-Cysteine; L-Glutamine; L-Glutamate; Glycine; L-Isoleucine; L-Lysine; L-Proline; L-Serine; L-Threonine; L-Valine; D-Glucose.
Boundary reactions, cytosol, leaves the system: Biomass.